Phosphatidylethanolamine Biosynthesis PE(22:5(7Z,10Z,13Z,16Z,19Z)/22:5(4Z,7Z,10Z,13Z,16Z)) (SMP0131690, PW133358)

Organism: Mus musculus
Category: Metabolite Pathway / Metabolic
Propagated by homology from PW016676

Reactions among these elements:
1. Ethanolamine + Adenosine triphosphate => O-Phosphoethanolamine + Adenosine diphosphate + Hydrogen Ion; catalysed by Choline/ethanolamine kinase (Chka)
2. Cytidine triphosphate + O-Phosphoethanolamine => Pyrophosphate + CDP-ethanolamine; catalysed by Ethanolamine-phosphate cytidylyltransferase (Pcyt2)
3. CDP-ethanolamine + DG(22:5(7Z,10Z,13Z,16Z,19Z)/22:5(4Z,7Z,10Z,13Z,16Z)/0:0) => Cytidine monophosphate + PE(22:5(7Z,10Z,13Z,16Z,19Z)/22:5(4Z,7Z,10Z,13Z,16Z)); catalysed by Choline/ethanolaminephosphotransferase
4. PC(22:5(7Z,10Z,13Z,16Z,19Z)/22:5(4Z,7Z,10Z,13Z,16Z)) + L-Serine => Choline + PS(22:5(7Z,10Z,13Z,16Z,19Z)/22:5(4Z,7Z,10Z,13Z,16Z)); catalysed by Phosphatidylserine synthase
5. PS(22:5(7Z,10Z,13Z,16Z,19Z)/22:5(4Z,7Z,10Z,13Z,16Z)) => PE(22:5(7Z,10Z,13Z,16Z,19Z)/22:5(4Z,7Z,10Z,13Z,16Z)) + Carbon dioxide; catalysed by Phosphatidylserine decarboxylase

Proteins:
Ethanolamine-phosphate cytidylyltransferase (Pcyt2, Q922E4)

Metabolites:
Adenosine diphosphate; Adenosine triphosphate; Carbon dioxide; CDP-ethanolamine; Choline; Cytidine monophosphate; Cytidine triphosphate; DG(22:5(7Z,10Z,13Z,16Z,19Z)/22:5(4Z,7Z,10Z,13Z,16Z)/0:0); Ethanolamine; Hydrogen Ion; L-Serine; O-Phosphoethanolamine; PC(22:5(7Z,10Z,13Z,16Z,19Z)/22:5(4Z,7Z,10Z,13Z,16Z)); PE(22:5(7Z,10Z,13Z,16Z,19Z)/22:5(4Z,7Z,10Z,13Z,16Z)); Phosphatidylcholine; PS(22:5(7Z,10Z,13Z,16Z,19Z)/22:5(4Z,7Z,10Z,13Z,16Z)); Pyrophosphate

Description:
Phosphatidylethanolamines (PE) are a class of phospholipids that incorporate a phosphoric acid headgroup into a diacylglycerol backbone. They are the second most abundant phospholipid in eukaryotic cell membranes, and contrary to phosphatidylcholine, it is concentrated with phosphatidylserine in the cell membrane's inner leaflet. In Homo sapiens, there exist two phosphatidylethanolamine biosynthesis pathways. In the visualization, all enzymes that are dark green in colour are membrane-localized. The first pathway synthesizes phosphatidylethanolamine from ethanolamine via the Kennedy pathway. First, the cytosol-localized enzyme choline/ethanolamine kinase catalyzes the conversion of choline into phosphocholine. Second, choline-phosphate cytidylyltransferase, localized to the endoplasmic reticulum membrane, catalyzes the conversion of phosphocholine to CDP-choline. Last, choline/ethanolaminephosphotransferase catalyzes phosphatidylcholine biosynthesis from CDP-choline. It requires either magnesium or manganese ions as cofactors. Phosphatidylethanolamine is also synthesized from phosphatidylserine at the mitochondrial inner membrane by phosphatidylserine decarboxylase. Phosphatidylserine, itself, is synthesized using a base-exchange reaction with phosphatidylcholine. This reaction is catalyzed by phosphatidylserine synthase which is located in the endoplasmic reticulum membrane.

References:
PMID 9714798, PMID 10706593, PMID 19468303, PMID 15489334, PMID 21183079, PMID 9516423